One subsystem of KBase model GCF_001267925.1, a genome-scale metabolic model of Herbaspirillum hiltneri N3: 14 reactions and 30 genes.
The model file names no subsystems; reactions are grouped by the subsystem or pathway that their identifiers have in BiGG, VMH, KEGG or MetaCyc, so a group may be only a fragment of its pathway.

1. Succinate-semialdehyde:NADP+ oxidoreductase, EC 1.2.1.16, 1.2.1.79
   H2O + NADP + 4-Oxobutanoate => NADPH + Succinate + 2 H+  (cytosol)
   Genes: F506_RS12940

2. (S)-1-pyrroline-5-carboxylate:NAD+ oxidoreductase, EC 1.5.1.12
   2 H2O + NAD + 1-Pyrroline-5-carboxylate <=> NADH + L-Glutamate + H+  (cytosol)
   Genes: F506_RS08915

3. L-glutamine:D-fructose-6-phosphate isomerase (deaminating), EC 2.6.1.16
   L-Glutamine + D-fructose-6-phosphate <=> L-Glutamate + D-Glucosamine phosphate  (cytosol)
   Genes: F506_RS20065

4. L-Glutamate:NAD+ oxidoreductase (deaminating), EC 1.4.1.2, 1.4.1.3, 1.4.1.4
   H2O + NAD + L-Glutamate <=> NADH + NH3 + 2-Oxoglutarate + H+  (cytosol)
   Genes: F506_RS02155

5. L-Glutamate:NADP+ oxidoreductase (deaminating), EC 1.4.1.3, 1.4.1.4
   H2O + NADP + L-Glutamate <=> NADPH + NH3 + 2-Oxoglutarate + H+  (cytosol)
   Genes: F506_RS02155

6. L-Aspartate:2-oxoglutarate aminotransferase, EC 2.6.1.1
   2-Oxoglutarate + L-Aspartate <=> L-Glutamate + Oxaloacetate  (cytosol)
   Genes: F506_RS16440 and F506_RS04530 and F506_RS12395 and F506_RS14140 and F506_RS10490 and F506_RS13905 and F506_RS17695 and F506_RS10625 and F506_RS12620 and F506_RS05775 and F506_RS20335 and F506_RS15660

7. L-Glutamate:ammonia ligase (ADP-forming), EC 6.3.1.2
   ATP + NH3 + L-Glutamate => ADP + Phosphate + L-Glutamine + H+  (cytosol)
   Genes: F506_RS15240

8. L-Glutamine amidohydrolase, EC 3.5.1.2, 3.5.1.38, 6.3.5.4
   H2O + L-Glutamine => NH3 + L-Glutamate  (cytosol)
   Genes: F506_RS18965 or F506_RS09195

9. L-Glutamate:NADP+ oxidoreductase (transaminating), EC 1.4.1.13
   NADP + 2 L-Glutamate <=> NADPH + 2-Oxoglutarate + L-Glutamine + H+  (cytosol)
   Genes: F506_RS01785 and F506_RS09140 and F506_RS12680 and F506_RS01780

10. L-aspartate:L-glutamine amido-ligase (AMP-forming), EC 6.3.5.4
   H2O + ATP + L-Aspartate + L-Glutamine => PPi + AMP + L-Glutamate + 2 H+ + L-Asparagine  (cytosol)

11. L-Asparagine amidohydrolase, EC 3.5.1.1, 3.5.1.38
   H2O + L-Asparagine => NH3 + L-Aspartate  (cytosol)
   Genes: F506_RS08155 and F506_RS01740 and F506_RS16430

12. L-Aspartic acid:oxygen oxidoreductase (deaminating), EC 1.4.3.16, 1.4.3.2
   H2O + O2 + L-Aspartate => NH3 + H2O2 + Oxaloacetate  (cytosol)
   Genes: F506_RS11895

13. L-Citrulline:L-aspartate ligase (AMP-forming), EC 6.3.4.5
   ATP + L-Aspartate + Citrulline <=> PPi + AMP + 2 H+ + L-Argininosuccinate  (cytosol)
   Genes: F506_RS18570

14. 2-(Nomega-L-arginino)succinate arginine-lyase (fumarate-forming), EC 4.3.2.1
   L-Argininosuccinate <=> L-Arginine + Fumarate  (cytosol)
   Genes: F506_RS09135 and F506_RS06015

Genes: F506_RS12940, F506_RS11895, F506_RS09135, F506_RS06015, F506_RS20065, F506_RS08915, F506_RS02155, F506_RS15240, F506_RS18965, F506_RS09195, F506_RS16440, F506_RS04530, F506_RS12395, F506_RS14140, F506_RS10490, F506_RS13905, F506_RS17695, F506_RS10625, F506_RS12620, F506_RS05775, F506_RS20335, F506_RS15660, F506_RS18570, F506_RS01785, F506_RS09140, F506_RS12680, F506_RS01780, F506_RS08155, F506_RS01740, F506_RS16430

Subsystem: Alanine, aspartate and glutamate metabolism